# Selenocompound metabolism - Flavobacterium psychrophilum FPG3
KEGG pathway fpo00450
Organism: Flavobacterium psychrophilum FPG3 (Prokaryotes > Bacteria > Bacteroidota > Flavobacterium)
The steps and any description are KEGG's general ones. This genome's genes are matched to them by orthology.
Only part of this genome's gene assignments is listed here.
Class: Metabolism > Metabolism of other amino acids

Reactions:
Se-Methyl-L-selenocysteine => Methaneselenol. Se-Methyl-L-selenocysteine + H2O <=> Pyruvate + Ammonia + Methaneselenol (R09366, EC 4.4.1.1). Catalysed by cystathionine gamma-lyase: FPG3_01915.
L-Selenomethionine => Methaneselenol. L-Selenomethionine + H2O <=> Methaneselenol + Ammonia + 2-Oxobutanoate (R04770, EC 4.4.1.1, 4.4.1.11). Catalysed by cystathionine gamma-lyase: FPG3_01915; methionine-gamma-lyase: FPG3_09380.
L-Selenomethionine => Selenomethionyl-tRNA(Met). ATP + L-Selenomethionine + tRNA(Met) <=> AMP + Diphosphate + Selenomethionyl-tRNA(Met) (R04773, EC 6.1.1.10). Catalysed by methionyl-tRNA synthetase: FPG3_00325.
